AGORA2 Salmonella enterica subsp enterica serovar Newport str CVM 33953: Aminosugar metabolism
Organism: Salmonella enterica subsp enterica serovar Newport str CVM 33953
19 reactions and 32 genes.

reaction | equation | compartment | EC | gene rule | PMID
ACGAMK: N-Acetylglucosamine Kinase | N-acetyl-D-glucosamine + ATP -> N-acetyl-D-glucosamine 6-phosphate(2-) + ADP + H+ | cytosol | 2.7.1.59 | - | -
ACGAMPM: Phosphoacetylglucosamine Mutase | N-acetyl-D-glucosamine 6-phosphate(2-) <-> N-Acetyl-D-glucosamine 1-phosphate | cytosol | 5.4.2.3 | SEEN953_RS39810 or WP_000816454.1 | -
UAGDP: UDP-N-Acetylglucosamine Diphosphorylase | N-Acetyl-D-glucosamine 1-phosphate + H+ + UTP -> Diphosphate + UDP-N-acetyl-alpha-D-glucosamine(2-) | cytosol | 2.7.7.23 | 789645.3.3863_5_4.peg | -
UAG2E: UDP-N-acetylglucosamine 2-epimerase | UDP-N-acetyl-alpha-D-glucosamine(2-) <-> UDP-N-acetyl-D-mannosamine | cytosol | 5.1.3.14 | SEEN953_RS46655 or WP_000866685.1 | -
UACMAMO: UDP-N-acetyl-D-mannosamine oxidoreductase | H2O + 2 NAD+ + UDP-N-acetyl-D-mannosamine -> 3 H+ + 2 NADH + UDP-N-acetyl-D-mannosaminouronate | cytosol | 1.1.1.336 | SEEN953_RS46650 or WP_000011226.1 | -
UAG2EMA: UDP-N-acetyl-D-glucosamine 2-epimerase (Hydrolysis) | H2O + UDP-N-acetyl-alpha-D-glucosamine(2-) <-> N-acetyl-D-mannosamine + H+ + UDP | cytosol | 3.2.1.183, 5.1.3.14, 5.1.3.7 | WP_000866685.1 or SEEN953_RS46655 | -
AMANK: N-Acetyl-D-Mannosamine Kinase | N-acetyl-D-mannosamine + ATP -> N-acetyl-D-mannosamine 6-phosphate(2-) + ADP + H+ | cytosol | 2.7.1.60 | WP_000208970.1 or SEEN953_RS27755 | -
AMANAPEr: N-acetylmannosamine 6-phosphate epimerase | N-acetyl-D-mannosamine 6-phosphate(2-) <-> N-acetyl-D-glucosamine 6-phosphate(2-) | cytosol | 5.1.3.9 | SEEN953_RS27760 or WP_000054439.1 or SEEN953_RS38910 or WP_000054241.1 | -
AGDC: N-Acetylglucosamine-6-Phosphate Deacetylase | N-acetyl-D-glucosamine 6-phosphate(2-) + H2O -> Acetate + D-Glucosamine 6-phosphate | cytosol | 3.5.1.25 | SEEN953_RS42355 or WP_000271186.1 | -
G6PDA: Glucosamine-6-Phosphate Deaminase | D-Glucosamine 6-phosphate + H2O -> D-Fructose 6-phosphate + Ammonium | cytosol | 3.5.99.6 | WP_001237059.1 or SEEN953_RS42350 | -
GF6PTA: Glutamine-Fructose-6-Phosphate Transaminase | D-Fructose 6-phosphate + L-glutamine -> D-Glucosamine 6-phosphate + L-glutamate | cytosol | 2.6.1.16 | 789645.3.1773.peg or 789645.3.3862.peg | -
UAG4E: UDP-N-Acetylglucosamine 4-Epimerase | UDP-N-acetyl-alpha-D-glucosamine(2-) <-> UDP-N-acetyl-D-galactosamine(2-) | cytosol | 5.1.3.7 | SEEN953_RS24480 or (WP_001265465.1 or SEEN953_RS24480) | -
UAGAAT: UDP-N-acetylglucosamine acyltransferase | (R)-3-Hydroxytetradecanoyl-[acyl-carrier protein] + UDP-N-acetyl-alpha-D-glucosamine(2-) <-> acyl carrier protein + UDP-3-O-(3-hydroxytetradecanoyl)-N-acetylglucosamine | cytosol | 2.3.1.129 | SEEN953_RS44840 or WP_000565950.1 | -
UAGCVT_r: UDP-N-acetylglucosamine 1-carboxyvinyltransferase (EC 2.5.1.7) | Phosphoenolpyruvate + UDP-N-acetyl-alpha-D-glucosamine(2-) <-> phosphate + UDP-N-acetyl-3-O-(1-carboxyvinyl)-D-glucosamine | cytosol | 2.5.1.7 | SEEN953_RS27605 or WP_000357288.1 | -
ACNML: N-Acetylneuraminate lyase | N-acetylneuraminate -> N-acetyl-D-mannosamine + Pyruvate | cytosol | 4.1.3.3 | (SEEN953_RS27770 or WP_001029665.1) or (SEEN953_RS27770 or WP_001029665.1) | -
CDPGHL: CDPglucose 4,6-hydro-lyase | CDPglucose -> CDP-4-dehydro-6-deoxy-D-glucose + H2O | cytosol | 4.2.1.45 | SEEN953_RS34515 or (SEEN953_RS24550 or WP_001115209.1) | -
G4E: UDPglucosamine 4-epimerase | UDP-glucosamine <-> UDP-galactosamine | cytosol | - | SEEN953_RS24480 or WP_001265465.1 | -
HEX10: Hexokinase (D-Glucosamine:ATP) | ATP + D-Glucosamine -> ADP + D-Glucosamine 6-phosphate + H+ | cytosol | 2.7.1.1, 2.7.1.8 | - | -
UDPGALM: UDPgalactopyranose mutase | UDP-D-galactose(2-) -> UDP-D-galacto-1,4-furanose | cytosol | 5.4.99.9 | WP_001533502.1 or SEEN953_RS42180 | -

Genes: SEEN953_RS39810, WP_000816454.1, SEEN953_RS27770, WP_001029665.1, SEEN953_RS42355, WP_000271186.1, SEEN953_RS27760, WP_000054439.1, SEEN953_RS38910, WP_000054241.1, WP_000208970.1, SEEN953_RS27755, SEEN953_RS34515, SEEN953_RS24550, WP_001115209.1, SEEN953_RS24480, WP_001265465.1, WP_001237059.1, SEEN953_RS42350, 789645.3.1773.peg, 789645.3.3862.peg, SEEN953_RS46650, WP_000011226.1, SEEN953_RS46655, WP_000866685.1, SEEN953_RS44840, WP_000565950.1, SEEN953_RS27605, WP_000357288.1, 789645.3.3863_5_4.peg, WP_001533502.1, SEEN953_RS42180